Selenocompound metabolism in Chlamydia trachomatis Ia/SotonIa3
Subsystem of Path2Models BMID000000142280, a genome-scale metabolic model of Chlamydia trachomatis Ia/SotonIa3. It holds 5 reactions and 3 genes.
The model assigns no subsystems; reactions are grouped by the KEGG pathway of their KEGG reaction, so a group may be only a fragment of its pathway. Arrows are two-way because the pipeline did not curate directions.

1. Hydrogen selenide:NADP+ oxidoreductase (MNXR15372_i), EC 1.8.1.2, 1.8.1.9
   2 H(+) + 3 H2O + 3 NADP(+) + hydrogen selenide <=> 5 H(+) + selenous acid + 3 NADPH  (intracellular)
   Genes: SOTONIA3_00101

2. Selenomethionine:tRNAMet ligase (AMP-forming) (MNXR59708_i), EC 6.1.1.10
   diphosphate(3-) + AMP + Sem-tRNA(Met) <=> L-selenomethionine + ATP + tRNA(Met)  (intracellular)
   Genes: SOTONIA3_00034

3. L-selenocysteine selenide-lyase (L-alanine-forming) (MNXR57189_i), EC 4.4.1.16
   H(+) + L-alanine zwitterion + an oxidized electron acceptor + hydrogen selenide <=> AH2 + L-selenocysteine zwitterion  (intracellular)
   Genes: SOTONIA3_00734

4. Se-methyl-L-selenocysteine methaneselenol-lyase (deaminating; pyruvate-forming) (MNXR61123_i), EC 4.4.1.16
   H2O + Se-methyl-L-selenocysteine zwitterion <=> NH4(+) + pyruvate + methylselenol  (intracellular)
   Genes: SOTONIA3_00734

5. methaneselenol:NADP+ oxidoreductase (MNXR61128_i), EC 1.8.1.9
   2 H2O + 2 NADP(+) + methylselenol <=> 2 H(+) + Methylselenic acid + 2 NADPH  (intracellular)
   Genes: SOTONIA3_00101

Genes: SOTONIA3_00101, SOTONIA3_00034, SOTONIA3_00734